One subsystem of Path2Models BMID000000141071, a genome-scale metabolic model of Corynebacterium efficiens (strain DSM 44549 / YS-314 / AJ 12310 / JCM 11189 / NBRC 100395): 11 reactions and 10 genes.
The model assigns no subsystems; reactions are grouped by the KEGG pathway of their KEGG reaction, so a group may be only a fragment of its pathway. Arrows are two-way because the pipeline did not curate directions.

1. 5,10-Methylenetetrahydrofolate:glycine hydroxymethyltransferase, EC 2.1.2.1
   (6R)-5,10-methylenetetrahydrofolate + H2O + glycine <-> L-serine + (6S)-5,6,7,8-tetrahydrofolate  (intracellular)
   Genes: CE1058 or MetaCyc_GJW8_1077_MONOMER

2. (5-Glutamyl)-peptide:amino-acid 5-glutamyltransferase, EC 2.3.2.2
   H2O + gamma-Glutamyl-beta-cyanoalanine <-> H(+) + 3-cyano-L-alaninate + L-glutamate  (intracellular)
   Genes: CE1029

3. gamma-Glutamyl-beta-aminopropiononitrile amidohydrolase, EC 2.3.2.2
   H2O + gamma-glutamyl-beta-aminopropiononitrile <-> β-aminopropionitrile + L-glutamate  (intracellular)
   Genes: CE1029

4. RXN-5341.c, EC 3.2.1.21
   H2O + linamarin <-> beta-D-glucose + 2-hydroxy-2-methylpropanenitrile  (intracellular)
   Genes: CE0329

5. RXN-9674.c, EC 3.2.1.21
   beta-D-glucose + (2R)-2-hydroxy-2-methylbutanenitrile <-> lotaustralin + H2O  (intracellular)
   Genes: CE0329

6. RXN-9588.c, EC 3.2.1.-, 3.2.1.21
   H2O + dhurrin <-> beta-D-glucose + (S)-4-hydroxymandelonitrile  (intracellular)
   Genes: CE0329

7. amygdalin beta-glucosidase, EC 3.2.1.117, 3.2.1.21
   H2O + (R)-amygdalin <-> (R)-prunasin + D-glucopyranose  (intracellular)
   Genes: CE0329

8. (R)-Prunasin beta-D-glucohydrolase, EC 3.2.1.118, 3.2.1.21
   H2O + (R)-prunasin <-> mandelonitrile + D-glucopyranose  (intracellular)
   Genes: CE0329

9. Formamide amidohydrolase, EC 3.5.1.49
   formamide + H2O <-> NH4(+) + formate  (intracellular)
   Genes: MetaCyc_GJW8_2237_MONOMER

10. L-Asparagine amidohydrolase, EC 3.5.1.1, 3.5.1.38, 3.5.5.4
   NH4(+) + L-aspartate(1-) <-> L-asparagine zwitterion + H2O  (intracellular)
   Genes: CE2039 or CE2357 or CE2088 or MetaCyc_GJW8_2075_MONOMER or MetaCyc_GJW8_2399_MONOMER

11. L-aspartate:ammonia ligase (AMP-forming), EC 6.3.1.1, 6.3.5.4
   H(+) + diphosphate(3-) + AMP + L-asparagine zwitterion <-> NH4(+) + ATP + L-aspartate(1-)  (intracellular)
   Genes: CE2039 or CE2088 or CE2357

Subsystem: Cyanoamino acid metabolism